One subsystem of AGORA2 Escherichia coli NE1487, a genome-scale metabolic model of Escherichia coli NE1487, version 2.01: 9 reactions and 15 genes.

- 3,4-Dihydroxymandelaldehyde + H+ + NADH ⇌ 3,4-Dihydroxyphenylethyleneglycol + NAD+ in the cytosol. 3, 4-Dihydroxyphenylethyleneglycol:NAD+ Oxidoreductase (EC 1.1.1.1), encoded by BF01_RS03310 or BF01_RS22305 or BF01_RS14400 or BF01_RS15935 or BF01_RS24825.
- 2,5-dihydroxybenzoate + O2 ⇌ H+ + Maleylpyruvate in the cytosol. Gentisate:oxygen 1,2-oxidoreductase (decyclizing), encoded by BF01_RS10235 or WP_000131688.1.
- Maleylpyruvate ⇌ 3-Fumarylpyruvate in the cytosol. 3-Maleylpyruvate cis-trans-isomerase, encoded by WP_000861334.1.
- L-Arogenate + NAD+ ⇌ CO2 + NADH + L-tyrosine in the cytosol. Arogenate dehydrogenase (NAD+) (EC 1.3.1.43), encoded by 1005485.3.3695_10_23.peg.
- S-Adenosyl-L-methionine + NADPH + L-tyrosine ⇌ 5-Deoxyadenosine + H+ + Iminoglycine + L-methionine + NADP+ + p-Cresol in the cytosol. 2-iminoacetate synthase, encoded by 1005485.3.5215.peg.
- 2-Oxoglutarate + L-tyrosine ⇌ 3-(4-hydroxyphenyl)pyruvate + L-glutamate in the cytosol. Tyrosine Transaminase (EC 2.6.1.1, 2.6.1.5, 2.6.1.57, 2.6.1.9), encoded by 1005485.3.1394_16_21.peg or 1005485.3.1394_16_21.peg or 1005485.3.3063_20.peg or 1005485.3.5300_16.peg.
- 2 3-(4-hydroxyphenyl)pyruvate + O2 → 2 4-hydroxyphenylacetate + 2 CO2 in the cytosol. 4-Hydroxyphenylpyruvate:oxygen oxidoreductase (decarboxylating), encoded by WP_000815358.1.
- NAD+ + Prephenate → 3-(4-hydroxyphenyl)pyruvate + CO2 + NADH in the cytosol. prephenate dehydrogenase (EC 1.3.1.12), encoded by 1005485.3.3695_10_23.peg.
- NADP+ + Prephenate → 3-(4-hydroxyphenyl)pyruvate + CO2 + NADPH in the cytosol. PrephenateNADP+ oxidoreductase(decarboxylating) (EC 1.3.1.13), encoded by BF01_RS08085.

Subsystem: Tyrosine metabolism